A KEGG organism pathway
Organism: Anopheles coluzzii (Eukaryotes > Animals > Insects > Diptera)
Genes are placed on KEGG's reference pathway by orthology. The organism may not use every step.
Only part of this genome's gene assignments is listed here. (part 3 of 9)

Reaction sequence 24:
1) Tetrahydrofolate <=> 5,10-Methylenetetrahydrofolate. 5,10-Methylenetetrahydrofolate + Glycine + H2O <=> Tetrahydrofolate + L-Serine (R00945, EC 2.1.2.1). Catalysed by glycine hydroxymethyltransferase: Shmt (120960846).
2) 5,10-Methylenetetrahydrofolate <=> 5,10-Methenyltetrahydrofolate. 5,10-Methylenetetrahydrofolate + NADP+ <=> 5,10-Methenyltetrahydrofolate + NADPH (R01220, EC 1.5.1.5). Catalysed by methylenetetrahydrofolate dehydrogenase (NADP+) / methenyltetrahydrofolate cyclohydrolase / formyltetrahydrofolate synthetase: pug (120947871). Alternatively: 5,10-Methylenetetrahydrofolate + NAD+ <=> 5,10-Methenyltetrahydrofolate + NADH (R01218, EC 1.5.1.15). Catalysed by methylenetetrahydrofolate dehydrogenase(NAD+) / 5,10-methenyltetrahydrofolate cyclohydrolase: Nmdmc (120953082).
3) 5,10-Methenyltetrahydrofolate <=> 10-Formyltetrahydrofolate. 5,10-Methenyltetrahydrofolate + H2O <=> 10-Formyltetrahydrofolate + H+ (R01655, EC 3.5.4.9). Catalysed by methylenetetrahydrofolate dehydrogenase (NADP+) / methenyltetrahydrofolate cyclohydrolase / formyltetrahydrofolate synthetase: pug; methylenetetrahydrofolate dehydrogenase(NAD+) / 5,10-methenyltetrahydrofolate cyclohydrolase: Nmdmc.
4) 10-Formyltetrahydrofolate <=> Tetrahydrofolate. Tetrahydrofolate + Formate + ATP <=> ADP + Orthophosphate + 10-Formyltetrahydrofolate (R00943, EC 6.3.4.3). Catalysed by methylenetetrahydrofolate dehydrogenase (NADP+) / methenyltetrahydrofolate cyclohydrolase / formyltetrahydrofolate synthetase: pug.

Reaction sequence 25:
1) L-Tyrosine <=> 3-(4-Hydroxyphenyl)pyruvate. L-Tyrosine + 2-Oxoglutarate <=> 3-(4-Hydroxyphenyl)pyruvate + L-Glutamate (R00734, EC 2.6.1.1, 2.6.1.5). Catalysed by tyrosine aminotransferase: Tat; aspartate aminotransferase, cytoplasmic: Got1 (120951575); aspartate aminotransferase, mitochondrial: Got2 (120957043).
2) 3-(4-Hydroxyphenyl)pyruvate <=> Homogentisate. 3-(4-Hydroxyphenyl)pyruvate + Oxygen <=> Homogentisate + CO2 (R02521, EC 1.13.11.27). Catalysed by 4-hydroxyphenylpyruvate dioxygenase: 120947351.
3) Homogentisate <=> 4-Maleylacetoacetate. Homogentisate + Oxygen <=> 4-Maleylacetoacetate (R02519, EC 1.13.11.5). Catalysed by homogentisate 1,2-dioxygenase: hgo (120957916).
4) 4-Maleylacetoacetate <=> 4-Fumarylacetoacetate (R03181, EC 5.2.1.2). Catalysed by maleylacetoacetate isomerase: 120951081.
5) 4-Fumarylacetoacetate <=> Acetoacetate + Fumarate. Acetoacetate + Fumarate <=> 4-Fumarylacetoacetate + H2O (R01364, EC 3.7.1.2). Catalysed by fumarylacetoacetase: Faa (120952903).

Reaction sequence 26:
1) Pantothenate <=> D-4'-Phosphopantothenate. ATP + Pantothenate <=> ADP + D-4'-Phosphopantothenate (R03018, EC 2.7.1.33). Catalysed by type II pantothenate kinase: 120955187, fbl (120957829).
2) D-4'-Phosphopantothenate <=> (R)-4'-Phosphopantothenoyl-L-cysteine. ATP + D-4'-Phosphopantothenate + L-Cysteine <=> AMP + Diphosphate + (R)-4'-Phosphopantothenoyl-L-cysteine (R04230, EC 6.3.2.51). Catalysed by phosphopantothenate---cysteine ligase (ATP): Ppcs (120948848).
3) (R)-4'-Phosphopantothenoyl-L-cysteine <=> Pantetheine 4'-phosphate. (R)-4'-Phosphopantothenoyl-L-cysteine <=> Pantetheine 4'-phosphate + CO2 (R03269, EC 4.1.1.36). Catalysed by phosphopantothenoylcysteine decarboxylase: Ppcdc (120958224).
4) Pantetheine 4'-phosphate <=> Dephospho-CoA. ATP + Pantetheine 4'-phosphate <=> Diphosphate + Dephospho-CoA (R03035, EC 2.7.7.3). Catalysed by phosphopantetheine adenylyltransferase / dephospho-CoA kinase: Ppat-Dpck (120951029).
5) Dephospho-CoA <=> CoA. ATP + Dephospho-CoA <=> ADP + CoA (R00130, EC 2.7.1.24). Catalysed by phosphopantetheine adenylyltransferase / dephospho-CoA kinase: Ppat-Dpck.

Reaction sequence 27:
1) Palmitoyl-CoA <=> 3-Dehydrosphinganine. Palmitoyl-CoA + L-Serine <=> 3-Dehydrosphinganine + CoA + CO2 (R01281, EC 2.3.1.50). Catalysed by serine palmitoyltransferase: lace (120955920), Spt-I (120958843).
2) 3-Dehydrosphinganine <=> Sphinganine. Sphinganine + NADP+ <=> 3-Dehydrosphinganine + NADPH + H+ (R02978, EC 1.1.1.102). Catalysed by 3-dehydrosphinganine reductase: Kdsr (120947527).
3) Sphinganine <=> Dihydroceramide. Acyl-CoA + Sphinganine <=> CoA + Dihydroceramide (R06517, EC 2.3.1.291). Catalysed by sphingoid base N-palmitoyltransferase: 120953999.
4) Dihydroceramide <=> N-Acylsphingosine. Dihydroceramide + 2 Ferrocytochrome b5 + Oxygen + 2 H+ <=> N-Acylsphingosine + 2 Ferricytochrome b5 + 2 H2O (R06519, EC 1.14.19.17). Catalysed by sphingolipid 4-desaturase/C4-monooxygenase: 120955101, 120957684.
5) N-Acylsphingosine <=> Sphingosine. N-Acylsphingosine + H2O <=> Fatty acid + Sphingosine (R01494, EC 3.5.1.23). Catalysed by alkaline ceramidase: bwa (120957845); neutral ceramidase: 120949676, CDase (120952123).

Reaction sequence 28:
1) GTP <=> (8S)-3',8-Cyclo-7,8-dihydroguanosine 5'-triphosphate. GTP + S-Adenosyl-L-methionine + Reduced acceptor <=> (8S)-3',8-Cyclo-7,8-dihydroguanosine 5'-triphosphate + 5'-Deoxyadenosine + L-Methionine + Acceptor (R09394, EC 4.1.99.22). Catalysed by GTP 3',8-cyclase / cyclic pyranopterin monophosphate synthase: Mocs1 (120948367).
2) (8S)-3',8-Cyclo-7,8-dihydroguanosine 5'-triphosphate <=> Precursor Z. (8S)-3',8-Cyclo-7,8-dihydroguanosine 5'-triphosphate + H2O <=> Precursor Z + Diphosphate (R11372, EC 4.6.1.17). Catalysed by GTP 3',8-cyclase / cyclic pyranopterin monophosphate synthase: Mocs1.
3) Precursor Z <=> Molybdopterin. Precursor Z + 2 Thiocarboxy-[sulfur-carrier protein] <=> Molybdopterin + 2 Sulfur-carrier protein (R09395, EC 2.8.1.12). Catalysed by molybdopterin synthase catalytic subunit: Mocs2B (120951031).
4) Molybdopterin <=> Adenylated molybdopterin. ATP + Molybdopterin <=> Diphosphate + Adenylated molybdopterin (R09726, EC 2.7.7.75). Catalysed by gephyrin: cin (120947563).
5) Adenylated molybdopterin <=> Molybdoenzyme molybdenum cofactor. Adenylated molybdopterin + Molybdate <=> Molybdoenzyme molybdenum cofactor + AMP + H2O (R09735, EC 2.10.1.1). Catalysed by gephyrin: cin.

Reaction sequence 29:
1) GMP <=> Guanosine. GMP + H2O <=> Guanosine + Orthophosphate (R01227, EC 3.1.3.5). Catalysed by 5'-nucleotidase: 120951051, Nt5b; 5'-nucleotidase: 120953694.
2) Guanosine <=> Guanine. Guanosine + Orthophosphate <=> Guanine + alpha-D-Ribose 1-phosphate (R02147, EC 2.4.2.1). Catalysed by purine-nucleoside phosphorylase: 120949002, 120949003.
3) Guanine <=> Xanthine. Guanine + H2O <=> Xanthine + Ammonia (R01676, EC 3.5.4.3). Catalysed by guanine deaminase: DhpD (120951212).
4) Xanthine <=> Urate. Reaction R02103 (120951441, 120951442, 120952638, 120953808, 120953811, 120953812, 120953813, 120953814, 120956350, 120956351), as in step 7 of reaction sequence 11. Alternatively: Reaction R02107 (120951441, 120951442, 120952638, 120953808, 120953811, 120953812, 120953813, 120953814, 120956350, 120956351), as in step 7 of reaction sequence 11.

Reaction sequence 30:
1) IMP <=> N6-(1,2-Dicarboxyethyl)-AMP. GTP + IMP + L-Aspartate <=> GDP + Orthophosphate + N6-(1,2-Dicarboxyethyl)-AMP (R01135, EC 6.3.4.4). Catalysed by adenylosuccinate synthase: Adss (120948325).
2) N6-(1,2-Dicarboxyethyl)-AMP <=> AMP. N6-(1,2-Dicarboxyethyl)-AMP <=> Fumarate + AMP (R01083, EC 4.3.2.2). Catalysed by adenylosuccinate lyase: Adsl.
3) AMP => ADP. ATP + AMP <=> 2 ADP (R00127, EC 2.7.4.3). Catalysed by adenylate kinase: Ak2 (120953356), Ak1 (120955700); adenylate kinase: Ak6 (120953613). Alternatively: Nucleoside triphosphate + AMP <=> NDP + ADP (R00333, EC 2.7.4.10). Catalysed by nucleoside-triphosphate--adenylate kinase: Ak3 (120958966).
4) ADP <=> ATP. ATP + NDP <=> ADP + Nucleoside triphosphate (R00331, EC 2.7.4.6). Catalysed by nucleoside-diphosphate kinase: 120950856, awd, 120951583.

Reaction sequence 31:
1) 1-Phosphatidyl-D-myo-inositol <=> 1-Phosphatidyl-1D-myo-inositol 4-phosphate. ATP + 1-Phosphatidyl-D-myo-inositol <=> ADP + 1-Phosphatidyl-1D-myo-inositol 4-phosphate (R03361, EC 2.7.1.67). Catalysed by phosphatidylinositol 4-kinase A: Pi4KIIIalpha (120955066); phosphatidylinositol 4-kinase type 2: Pi4KIIalpha (120953086); phosphatidylinositol 4-kinase B: fwd (120954043).
2) 1-Phosphatidyl-1D-myo-inositol 4-phosphate <=> 1-Phosphatidyl-D-myo-inositol 4,5-bisphosphate. ATP + 1-Phosphatidyl-1D-myo-inositol 4-phosphate <=> ADP + 1-Phosphatidyl-D-myo-inositol 4,5-bisphosphate (R03469, EC 2.7.1.68). Catalysed by 1-phosphatidylinositol-4-phosphate 5-kinase: PIP5K59B (120959578).
3) 1-Phosphatidyl-D-myo-inositol 4,5-bisphosphate <=> D-myo-Inositol 1,4,5-trisphosphate. 1-Phosphatidyl-D-myo-inositol 4,5-bisphosphate + H2O <=> D-myo-Inositol 1,4,5-trisphosphate + 1,2-Diacyl-sn-glycerol (R03435, EC 3.1.4.11). Catalysed by phosphatidylinositol phospholipase C, gamma-1: sl (120956548); phosphatidylinositol phospholipase C, beta: norpA (120952289), Plc21C (120954627); phosphatidylinositol phospholipase C, epsilon: 120953985.
4) D-myo-Inositol 1,4,5-trisphosphate <=> 1D-myo-Inositol 1,3,4,5-tetrakisphosphate. ATP + D-myo-Inositol 1,4,5-trisphosphate <=> ADP + 1D-myo-Inositol 1,3,4,5-tetrakisphosphate (R03433, EC 2.7.1.127). Catalysed by 1D-myo-inositol-triphosphate 3-kinase: 120949551, IP3K1 (120956477).

Reaction sequence 32:
1) 1D-myo-Inositol 1,3,4,5-tetrakisphosphate <=> 1D-myo-Inositol 1,3,4-trisphosphate. 1D-myo-Inositol 1,3,4,5-tetrakisphosphate + H2O <=> 1D-myo-Inositol 1,3,4-trisphosphate + Orthophosphate (R03430, EC 3.1.3.56). Catalysed by inositol polyphosphate 5-phosphatase INPP5A: 5PtaseI (120948618); inositol polyphosphate 5-phosphatase INPP5J/K: 120955185.
2) 1D-myo-Inositol 1,3,4-trisphosphate <=> D-myo-Inositol 3,4-bisphosphate. 1D-myo-Inositol 1,3,4-trisphosphate + H2O <=> D-myo-Inositol 3,4-bisphosphate + Orthophosphate (R03427, EC 3.1.3.57). Catalysed by inositol polyphosphate 1-phosphatase: Ipp (120953248).
3) D-myo-Inositol 3,4-bisphosphate <=> 1D-myo-Inositol 3-phosphate. D-myo-Inositol 3,4-bisphosphate + H2O <=> 1D-myo-Inositol 3-phosphate + Orthophosphate (R04372, EC 3.1.3.66). Catalysed by inositol polyphosphate-4-phosphatase: 120951435.
4) 1D-myo-Inositol 3-phosphate <=> myo-Inositol. 1D-myo-Inositol 3-phosphate + H2O <=> myo-Inositol + Orthophosphate (R01187, EC 3.1.3.25). Catalysed by myo-inositol-1(or 4)-monophosphatase: 120952926, 120959424.

Reaction sequence 33:
1) [Protein]-L-serine <=> (Xyl)1 (Ser)1. UDP-D-xylose + [Protein]-L-serine <=> UDP + G00154 (R05925, EC 2.4.2.26). Catalysed by protein xylosyltransferase: 120947330.
2) (Xyl)1 (Ser)1 <=> (Gal)1 (Xyl)1 (Ser)1. UDP-D-galactose + G00154 <=> UDP + G00155 (R05926, EC 2.4.1.133). Catalysed by xylosylprotein 4-beta-galactosyltransferase: beta4GalT7 (120956816).
3) (Gal)1 (Xyl)1 (Ser)1 <=> (Gal)2 (Xyl)1 (Ser)1. UDP-D-galactose + G00155 <=> UDP + G00156 (R05927, EC 2.4.1.134). Catalysed by galactosylxylosylprotein 3-beta-galactosyltransferase: beta3GalTII (120959582).
4) (Gal)2 (Xyl)1 (Ser)1 <=> (Gal)2 (GlcA)1 (Xyl)1 (Ser)1. UDP-D-glucuronate + G00156 <=> UDP + G00157 (R05928, EC 2.4.1.135). Catalysed by galactosylgalactosylxylosylprotein 3-beta-glucuronosyltransferase 3: GlcAT-I (120947568).

Reaction sequence 34:
1) Glycine + Lipoylprotein <=> [Protein]-S8-aminomethyldihydrolipoyllysine + CO2 (R03425, EC 1.4.4.2). Catalysed by glycine cleavage system P protein (glycine dehydrogenase): 120949153.
2) [Protein]-S8-aminomethyldihydrolipoyllysine + Tetrahydrofolate <=> Dihydrolipoylprotein + 5,10-Methylenetetrahydrofolate + Ammonia (R04125, EC 2.1.2.10). Catalysed by glycine cleavage system T protein (aminomethyltransferase): 120950805.
3) Dihydrolipoylprotein <=> Lipoylprotein. Dihydrolipoylprotein + NAD+ <=> Lipoylprotein + NADH + H+ (R03815, EC 1.8.1.4). Catalysed by dihydrolipoyl dehydrogenase: 120955778.
4) From the substrate of step 2: Glycine + Tetrahydrofolate <=> Ammonia + 5,10-Methylenetetrahydrofolate. Glycine + Tetrahydrofolate + NAD+ <=> 5,10-Methylenetetrahydrofolate + Ammonia + CO2 + NADH + H+ (R01221, EC 1.4.1.27). Catalysed by glycine cleavage system P protein (glycine dehydrogenase): 120949153; dihydrolipoyl dehydrogenase: 120955778; glycine cleavage system T protein (aminomethyltransferase): 120950805; glycine cleavage system H protein: ppl (120952084).

Reaction sequence 35 (genes listed for only part of it):
1) Dermatan sulfate <=> (GalNAc)2 (GlcA)1 (LIdoA)1 (S)3. Reaction R07820.
2) (GalNAc)2 (GlcA)1 (LIdoA)1 (S)3 <=> (GalNAc)2 (GlcA)1 (LIdoA)1 (S)2. G13041 + H2O <=> G13042 + Sulfate (R07821, EC 3.1.6.13). Catalysed by iduronate 2-sulfatase: Ids (120952744).
3) (GalNAc)2 (GlcA)1 (LIdoA)1 (S)2 <=> (GalNAc)2 (GlcA)1 (S)2. G13042 + H2O <=> G12336 + L-Iduronic acid (R07822, EC 3.2.1.76). Catalysed by L-iduronidase: 120957692.
4) (GalNAc)2 (GlcA)1 (S)2 <=> (GalNAc)2 (GlcA)1 (S)1. G12336 + H2O <=> G13043 + Sulfate (R07823, EC 3.1.6.12). Catalysed by arylsulfatase B: 120957632, 120958921, 120960151.
5) (GalNAc)2 (GlcA)1 (S)1 <=> DWA-2. G13043 + H2O <=> DWA-2 + N-Acetylgalactosamine (R07824, EC 3.2.1.35). Catalysed by hyaluronoglucosaminidase: 120958015.

Reaction sequence 36:
1) Acetyl-CoA <=> Malonyl-CoA. ATP + Acetyl-CoA + HCO3- <=> ADP + Orthophosphate + Malonyl-CoA (R00742, EC 6.4.1.2). Catalysed by acetyl-CoA carboxylase / biotin carboxylase 1: ACC (120951129).
2) Malonyl-CoA <=> Malonyl-[acyl-carrier protein]. Malonyl-CoA + Acyl-carrier protein <=> CoA + Malonyl-[acyl-carrier protein] (R01626, EC 2.3.1.39, 2.3.1.85). Catalysed by [acyl-carrier-protein] S-malonyltransferase: beg (120951153); fatty acid synthase, animal type: FASN3, 120957046, 120957047, FASN1.
3) From the substrate of step 1: Acetyl-CoA <=> Acetyl-[acyl-carrier protein]. Acetyl-CoA + Acyl-carrier protein <=> CoA + Acetyl-[acyl-carrier protein] (R01624, EC 2.3.1.85). Catalysed by fatty acid synthase, animal type: FASN3, 120957046, 120957047, FASN1.
4) Acetyl-[acyl-carrier protein] + Malonyl-[acyl-carrier protein] <=> Acetoacetyl-[acp]. Reaction R04355 (FASN3, 120957046, 120957047, FASN1, 120948081), as in step 1 of reaction sequence 1.

Reaction sequence 37:
1) sn-Glycerol 3-phosphate <=> 1-Acyl-sn-glycerol 3-phosphate. sn-Glycerol 3-phosphate + Acyl-CoA <=> 1-Acyl-sn-glycerol 3-phosphate + CoA (R00851, EC 2.3.1.15). Catalysed by glycerol-3-phosphate O-acyltransferase 1/2: mino (120961171); glycerol-3-phosphate O-acyltransferase 3/4: Gpat4 (120947454).
2) 1-Acyl-sn-glycerol 3-phosphate <=> Phosphatidate. Phosphatidate + CoA <=> 1-Acyl-sn-glycerol 3-phosphate + Acyl-CoA (R02241, EC 2.3.1.51). Catalysed by lysophosphatidate acyltransferase: Agpat1 (120949404), 120954962, 120954964; lysophospholipid acyltransferase 1/2: oys (120961028); lysophosphatidic acid acyltransferase / lysophosphatidylinositol acyltransferase: 120949870.
3) Phosphatidate <=> 1,2-Diacyl-sn-glycerol. Phosphatidate + H2O <=> 1,2-Diacyl-sn-glycerol + Orthophosphate (R02239, EC 3.1.3.4). Catalysed by phospholipid phosphatase: 120948239, 120955693; phosphatidate phosphatase LPIN: Lpin (120952562).
4) 1,2-Diacyl-sn-glycerol <=> Triacylglycerol. Triacylglycerol + CoA <=> 1,2-Diacyl-sn-glycerol + Acyl-CoA (R02251, EC 2.3.1.20). Catalysed by diacylglycerol O-acyltransferase 1: mdy (120959456).

Reaction sequence 38:
1) D-Fructose 6-phosphate <=> D-Glucosamine 6-phosphate. L-Glutamine + D-Fructose 6-phosphate <=> L-Glutamate + D-Glucosamine 6-phosphate (R00768, EC 2.6.1.16). Catalysed by glutamine---fructose-6-phosphate transaminase (isomerizing): 120955480.
2) D-Glucosamine 6-phosphate <=> N-Acetyl-D-glucosamine 6-phosphate. Acetyl-CoA + D-Glucosamine 6-phosphate <=> CoA + N-Acetyl-D-glucosamine 6-phosphate (R02058, EC 2.3.1.4). Catalysed by glucosamine-phosphate N-acetyltransferase: Gnpnat (120957426).
3) N-Acetyl-D-glucosamine 6-phosphate <=> N-Acetyl-alpha-D-glucosamine 1-phosphate (R08193, EC 5.4.2.3). Catalysed by phosphoacetylglucosamine mutase: nst (120947274).
4) N-Acetyl-alpha-D-glucosamine 1-phosphate <=> UDP-N-acetyl-alpha-D-glucosamine. UTP + N-Acetyl-alpha-D-glucosamine 1-phosphate <=> Diphosphate + UDP-N-acetyl-alpha-D-glucosamine (R00416, EC 2.7.7.23). Catalysed by UDP-N-acetylglucosamine/UDP-N-acetylgalactosamine diphosphorylase: mmy (120958002).

Reaction sequence 39:
1) L-Ornithine <=> L-Glutamate 5-semialdehyde. L-Ornithine + 2-Oxoglutarate <=> L-Glutamate 5-semialdehyde + L-Glutamate (R00667, EC 2.6.1.13). Catalysed by ornithine--oxo-acid transaminase: Oat (120961528), 120961529.
2) L-Glutamate 5-semialdehyde <=> (S)-1-Pyrroline-5-carboxylate. L-Glutamate 5-semialdehyde <=> (S)-1-Pyrroline-5-carboxylate + H2O (R03314). Non-enzymatic.
3) (S)-1-Pyrroline-5-carboxylate <=> L-Proline. L-Proline + NAD+ <=> (S)-1-Pyrroline-5-carboxylate + NADH + H+ (R01248, EC 1.5.1.2). Catalysed by pyrroline-5-carboxylate reductase: P5cr-2 (120948237), P5cr (120950867). Alternatively: L-Proline + NADP+ <=> (S)-1-Pyrroline-5-carboxylate + NADPH + H+ (R01251, EC 1.5.1.2). Catalysed by pyrroline-5-carboxylate reductase: P5cr-2, P5cr.
4) L-Proline <=> (S)-1-Pyrroline-5-carboxylate. L-Proline + Quinone <=> (S)-1-Pyrroline-5-carboxylate + Hydroquinone (R01253, EC 1.5.5.2). Catalysed by proline dehydrogenase: slgA (120947700).

Reaction sequence 40:
1) 3-Phospho-D-glycerate <=> 3-Phosphonooxypyruvate. 3-Phospho-D-glycerate + NAD+ <=> 3-Phosphonooxypyruvate + NADH + H+ (R01513, EC 1.1.1.95). Catalysed by D-3-phosphoglycerate dehydrogenase / 2-oxoglutarate reductase: 120954648.
2) 3-Phosphonooxypyruvate <=> O-Phospho-L-serine. O-Phospho-L-serine + 2-Oxoglutarate <=> 3-Phosphonooxypyruvate + L-Glutamate (R04173, EC 2.6.1.52). Catalysed by phosphoserine aminotransferase: 120954021.
3) O-Phospho-L-serine <=> L-Serine. O-Phospho-L-serine + H2O <=> L-Serine + Orthophosphate (R00582, EC 3.1.3.3). Catalysed by phosphoserine phosphatase: aay (120955149).

Reaction sequence 41:
1) L-Glutamate <=> 4-Aminobutanoate. L-Glutamate <=> 4-Aminobutanoate + CO2 (R00261, EC 4.1.1.15). Catalysed by glutamate decarboxylase: Gad1 (120952902).
2) 4-Aminobutanoate <=> Succinate semialdehyde. 4-Aminobutanoate + 2-Oxoglutarate <=> Succinate semialdehyde + L-Glutamate (R01648, EC 2.6.1.19). Catalysed by 4-aminobutyrate aminotransferase / (S)-3-amino-2-methylpropionate transaminase: Gabat (120948680).
3) Succinate semialdehyde <=> Succinate. Succinate semialdehyde + NAD+ + H2O <=> Succinate + NADH + H+ (R00713, EC 1.2.1.24). Catalysed by succinate-semialdehyde dehydrogenase: Ssadh (120951190).

Reaction sequence 42:
1) Dimethylallyl diphosphate + Isopentenyl diphosphate <=> Geranyl diphosphate. Dimethylallyl diphosphate + Isopentenyl diphosphate <=> Diphosphate + Geranyl diphosphate (R01658, EC 2.5.1.1). Catalysed by farnesyl diphosphate synthase: Fpps (120952200); geranylgeranyl diphosphate synthase, type III: qm (120948362).
2) Geranyl diphosphate + Isopentenyl diphosphate <=> trans,trans-Farnesyl diphosphate. Geranyl diphosphate + Isopentenyl diphosphate <=> Diphosphate + trans,trans-Farnesyl diphosphate (R02003, EC 2.5.1.10). Catalysed by farnesyl diphosphate synthase: Fpps; geranylgeranyl diphosphate synthase, type III: qm.
3) trans,trans-Farnesyl diphosphate + Isopentenyl diphosphate <=> Geranylgeranyl diphosphate. trans,trans-Farnesyl diphosphate + Isopentenyl diphosphate <=> Diphosphate + Geranylgeranyl diphosphate (R02061, EC 2.5.1.29). Catalysed by geranylgeranyl diphosphate synthase, type III: qm.

Reaction sequence 43 (genes listed for only part of it):
1) L-Methionine <=> S-Adenosyl-L-methionine. Reaction R00177 (Sam-S), as in step 1 of reaction sequence 9.
2) S-Adenosyl-L-methionine <=> S-Adenosyl-L-homocysteine. Reaction R04858.
3) S-Adenosyl-L-homocysteine <=> L-Homocysteine. S-Adenosyl-L-homocysteine + H2O <=> Adenosine + L-Homocysteine (R00192, EC 3.13.2.1). Catalysed by adenosylhomocysteinase: 120956632, Ahcy (120960948).
4) L-Serine + L-Homocysteine <=> L-Cystathionine. L-Serine + L-Homocysteine <=> L-Cystathionine + H2O (R01290, EC 4.2.1.22). Catalysed by cystathionine beta-synthase: 120955704.

Reaction sequence 44:
1) (Gal)2 (GlcA)1 (Xyl)1 (Ser)1 <=> (Gal)2 (GalNAc)1 (GlcA)1 (Xyl)1 (Ser)1. UDP-N-acetyl-D-galactosamine + G00157 <=> UDP + G00158 (R05929, EC 2.4.1.174). Catalysed by chondroitin sulfate N-acetylgalactosaminyltransferase 1/2: Csgalnact (120953354).
2) (Gal)2 (GalNAc)1 (GlcA)1 (Xyl)1 (Ser)1 <=> (Gal)2 (GalNAc)1 (GlcA)2 (Xyl)1 (Ser)1. UDP-D-glucuronate + G00158 <=> UDP + G00159 (R05931, EC 2.4.1.226). Catalysed by chondroitin polymerizing factor: Chpf (120953671); chondroitin sulfate synthase: Chsy (120953588).
3) (Gal)2 (GalNAc)1 (GlcA)2 (Xyl)1 (Ser)1 <=> (Gal)2 (GalNAc)2 (GlcA)2 (Xyl)1 (Ser)1. UDP-N-acetyl-D-galactosamine + G00159 <=> UDP + G00160 (R05932, EC 2.4.1.175). Catalysed by chondroitin polymerizing factor: Chpf; chondroitin sulfate synthase: Chsy.

Reaction sequence 45:
1) (Gal)2 (GlcA)1 (Xyl)1 (Ser)1 <=> (Gal)2 (GlcA)1 (GlcNAc)1 (Xyl)1 (Ser)1. UDP-N-acetyl-D-glucosamine + G00157 <=> UDP + G00162 (R05930, EC 2.4.1.223). Catalysed by alpha-1,4-N-acetylglucosaminyltransferase EXTL3: botv (120949727).
2) (Gal)2 (GlcA)1 (GlcNAc)1 (Xyl)1 (Ser)1 <=> (Gal)2 (GlcA)2 (GlcNAc)1 (Xyl)1 (Ser)1. UDP-D-glucuronate + G00162 <=> UDP + G00163 (R05935, EC 2.4.1.225). Catalysed by glucuronyl/N-acetylglucosaminyl transferase EXT1: ttv (120956752); glucuronyl/N-acetylglucosaminyl transferase EXT2: sotv (120952216).
3) (Gal)2 (GlcA)2 (GlcNAc)1 (Xyl)1 (Ser)1 <=> (Gal)2 (GlcA)2 (GlcNAc)2 (Xyl)1 (Ser)1. UDP-N-acetyl-D-glucosamine + G00163 <=> UDP + G00164 (R05936, EC 2.4.1.224). Catalysed by alpha-1,4-N-acetylglucosaminyltransferase EXTL3: botv.

Reaction sequence 46:
1) L-Glutamate <=> L-Glutamyl 5-phosphate. ATP + L-Glutamate <=> ADP + L-Glutamyl 5-phosphate (R00239, EC 2.7.2.11). Catalysed by delta-1-pyrroline-5-carboxylate synthetase: P5CS (120948245).
2) L-Glutamyl 5-phosphate <=> L-Glutamate 5-semialdehyde. L-Glutamate 5-semialdehyde + Orthophosphate + NADP+ <=> L-Glutamyl 5-phosphate + NADPH + H+ (R03313, EC 1.2.1.41). Catalysed by delta-1-pyrroline-5-carboxylate synthetase: P5CS.
3) L-Glutamate 5-semialdehyde <=> (S)-1-Pyrroline-5-carboxylate. L-Glutamate 5-semialdehyde <=> (S)-1-Pyrroline-5-carboxylate + H2O (R03314). Non-enzymatic.
4) (S)-1-Pyrroline-5-carboxylate <=> L-Proline. Reaction R01251 (P5cr-2, P5cr), as in step 3 of reaction sequence 39.

Reaction sequence 47:
1) Triacylglycerol <=> 1,2-Diacyl-sn-glycerol. Triacylglycerol + H2O <=> 1,2-Diacyl-sn-glycerol + Fatty acid (R02250, EC 3.1.1.3). Catalysed by pancreatic triacylglycerol lipase: 120950376, 120956464, 120956465, 120956664.
2) 1,2-Diacyl-sn-glycerol <=> 1-Acylglycerol. 1,2-Diacyl-sn-glycerol + H2O <=> 1-Acylglycerol + Fatty acid (R02687, EC 3.1.1.3). Catalysed by pancreatic triacylglycerol lipase: 120950376, 120956464, 120956465, 120956664.
3) 1-Acylglycerol <=> Glycerol. 1-Acylglycerol + H2O <=> Glycerol + Fatty acid (R01351, EC 3.1.1.23). Catalysed by abhydrolase domain-containing protein 16A: 120948982.

Reaction sequence 48:
1) alpha-D-Glucose <=> alpha-D-Glucose 6-phosphate. Reaction R01786 (Hex-A), as in step 1 of reaction sequence 7.
2) alpha-D-Glucose 6-phosphate <=> D-Glucose 1-phosphate. D-Glucose 1-phosphate <=> alpha-D-Glucose 6-phosphate (R00959, EC 5.4.2.2). Catalysed by phosphoglucomutase: Pgm1 (120949960).
3) D-Glucose 1-phosphate <=> UDP-glucose. UTP + D-Glucose 1-phosphate <=> Diphosphate + UDP-glucose (R00289, EC 2.7.7.9). Catalysed by UTP--glucose-1-phosphate uridylyltransferase: UGP (120951633).

Reaction sequence 49 (genes listed for only part of it):
1) D-Galactose <=> alpha-D-Galactose (R10619, EC 5.1.3.3). Catalysed by aldose 1-epimerase: 120953562.
2) alpha-D-Galactose <=> alpha-D-Galactose 1-phosphate. ATP + alpha-D-Galactose <=> ADP + alpha-D-Galactose 1-phosphate (R01092, EC 2.7.1.6). Catalysed by galactokinase: 120953709.
3) alpha-D-Galactose 1-phosphate + UDP-glucose <=> UDP-alpha-D-galactose + D-Glucose 1-phosphate. UDP-glucose + alpha-D-Galactose 1-phosphate <=> D-Glucose 1-phosphate + UDP-alpha-D-galactose (R00955, EC 2.7.7.12). Catalysed by UDPglucose--hexose-1-phosphate uridylyltransferase: Galt (120949143).
4) UDP-alpha-D-galactose <=> UDP-glucose. Reaction R00291.

Reaction sequence 50:
1) Choline <=> Choline phosphate. ATP + Choline <=> ADP + Choline phosphate (R01021, EC 2.7.1.32). Catalysed by choline/ethanolamine kinase: 120958250.
2) Choline phosphate <=> CDP-choline. CTP + Choline phosphate <=> Diphosphate + CDP-choline (R01890, EC 2.7.7.15). Catalysed by choline-phosphate cytidylyltransferase: 120947768.
3) CDP-choline <=> Phosphatidylcholine. CDP-choline + 1,2-Diacyl-sn-glycerol <=> CMP + Phosphatidylcholine (R01321, EC 2.7.8.2). Catalysed by choline/ethanolamine phosphotransferase: bbc (120960040).

Reaction sequence 51:
1) Ethanolamine <=> Ethanolamine phosphate. ATP + Ethanolamine <=> ADP + Ethanolamine phosphate (R01468, EC 2.7.1.82). Catalysed by ethanolamine kinase: eas (120947476); choline/ethanolamine kinase: 120958250.
2) Ethanolamine phosphate <=> CDP-ethanolamine. CTP + Ethanolamine phosphate <=> Diphosphate + CDP-ethanolamine (R02038, EC 2.7.7.14). Catalysed by ethanolamine-phosphate cytidylyltransferase: Pect (120956645).
3) CDP-ethanolamine <=> Phosphatidylethanolamine. CDP-ethanolamine + 1,2-Diacyl-sn-glycerol <=> CMP + Phosphatidylethanolamine (R02057, EC 2.7.8.1). Catalysed by ethanolaminephosphotransferase: 120957557, 120959875; choline/ethanolamine phosphotransferase: bbc.

Reaction sequence 52 (genes listed for only part of it):
1) D-Glucose 1-phosphate <=> UDP-glucose. Reaction R00289 (UGP), as in step 3 of reaction sequence 48.
2) UDP-glucose <=> Amylose. UDP-glucose + Amylose <=> UDP + Amylose (R00292, EC 2.4.1.11). Catalysed by glycogen synthase: GlyS (120949506); glycogenin: Gyg (120953575).
3) From the substrate of step 1: D-Glucose 1-phosphate <=> ADP-glucose. Reaction R00948.
4) ADP-glucose <=> Amylose. Reaction R02421.
5) Amylose <=> Starch (R02110, EC 2.4.1.18). Catalysed by 1,4-alpha-glucan branching enzyme: AGBE (120958841).

Reaction sequence 53:
1) Octanoyl-[acp] <=> [Glycine cleavage system H]-N6-octanoyl-L-lysine. Octanoyl-[acp] + Glycine cleavage system H <=> [Glycine cleavage system H]-N6-octanoyl-L-lysine + Acyl-carrier protein (R12428, EC 2.3.1.181). Catalysed by lipoyl(octanoyl) transferase 2: Lipt2 (120955981).
2) [Glycine cleavage system H]-N6-octanoyl-L-lysine <=> Dihydrolipoylprotein. [Glycine cleavage system H]-N6-octanoyl-L-lysine + [Fe-S] cluster scaffold protein carrying a [4Fe-4S]2+ cluster + 2 S-Adenosyl-L-methionine + 2 Reduced [2Fe-2S] ferredoxin + 8 H+ <=> Dihydrolipoylprotein + [Fe-S] cluster scaffold protein + 2 Hydrogen sulfide + 4 Fe2+ + 2 L-Methionine + 2 5'-Deoxyadenosine + 2 Oxidized [2Fe-2S] ferredoxin (R12424, EC 2.8.1.8). Catalysed by lipoyl synthase: Las (120954711).
3) Dihydrolipoylprotein <=> Enzyme N6-(dihydrolipoyl)lysine. Dihydrolipoylprotein + Lipoyl-carrier protein E2 <=> Glycine cleavage system H + Enzyme N6-(dihydrolipoyl)lysine (R12432, EC 2.3.1.204). Catalysed by lipoyltransferase 1: Lipt1 (120958837).

Reaction sequence 54 (genes listed for only part of it):
1) C22970 <=> C22971. C22970 + H2O <=> C22971 + Hexadecanoic acid (R13398, EC 3.-.-.-). Catalysed by GPI inositol-deacylase: 120955378.
2) C22971 <=> C22963. C22971 + H2O <=> C22963 + Ethanolamine phosphate (R13399, EC 3.1.-.-). Catalysed by ethanolamine phosphate phosphodiesterase: 120955616, PGAP5 (120958734), 120960124.
3) C22963 <=> C22964. C22963 + H2O <=> C22964 + Unsaturated fatty acid (R13394, EC 3.1.1.-). Catalysed by post-GPI attachment to proteins factor 3: PGAP3 (120950449).
4) C22964 <=> C22965. Reaction R13396.

Reaction sequence 55:
1) 2,22,25-Trideoxyecdysone <=> 2,22-Dideoxyecdysone (R08133, EC 1.14.-.-). Catalysed by ecdysteroid 25-hydroxylase: 120948058.
2) 2,22-Dideoxyecdysone <=> 2-Deoxyecdysone. 2,22-Dideoxyecdysone + Oxygen + 2 Reduced adrenal ferredoxin + 2 H+ <=> 2-Deoxyecdysone + 2 Oxidized adrenal ferredoxin + H2O (R08134, EC 1.14.15.44). Catalysed by 3-dehydro-2,22-dideoxyecdysone 22-hydroxylase: dib (120954028).
3) 2-Deoxyecdysone <=> Ecdysone (R08135, EC 1.14.-.-). Catalysed by ecdysteroid 2-hydroxylase: sad (120950923).
4) Ecdysone <=> 20-Hydroxyecdysone. Ecdysone + Reduced acceptor + Oxygen <=> 20-Hydroxyecdysone + Acceptor + H2O (R02374, EC 1.14.99.22). Catalysed by ecdysone 20-monooxygenase: shd (120954001).

Reaction sequence 56:
1) D-Mannose <=> D-Mannose 6-phosphate. ATP + D-Mannose <=> ADP + D-Mannose 6-phosphate (R01326, EC 2.7.1.1). Catalysed by hexokinase: Hex-A.
2) D-Mannose 6-phosphate <=> D-Mannose 1-phosphate (R01818, EC 5.4.2.8). Catalysed by phosphomannomutase: Pmm2 (120957852).
3) D-Mannose 1-phosphate <=> GDP-mannose. GTP + D-Mannose 1-phosphate <=> Diphosphate + GDP-mannose (R00885, EC 2.7.7.13). Catalysed by mannose-1-phosphate guanylyltransferase: Gmppb (120951847), Gmppa (120958131).

Reaction sequence 57:
1) L-Arginine <=> L-Ornithine. L-Arginine + H2O <=> L-Ornithine + Urea (R00551, EC 3.5.3.1). Catalysed by arginase: arg (120958817).
2) L-Ornithine <=> Putrescine. L-Ornithine <=> Putrescine + CO2 (R00670, EC 4.1.1.17). Catalysed by ornithine decarboxylase: 120956653, 120957554, 120957555, 120957556, 120958185, 120958461.

Reaction sequence 58 (genes listed for only part of it):
1) Putrescine <=> N-Acetylputrescine. Reaction R01156.
2) N-Acetylputrescine <=> N4-Acetylaminobutanal. N-Acetylputrescine + H2O + Oxygen <=> N4-Acetylaminobutanal + Ammonia + Hydrogen peroxide (R04025, EC 1.4.3.4). Catalysed by monoamine oxidase: shps (120958545).
3) N4-Acetylaminobutanal <=> 4-Acetamidobutanoate. N4-Acetylaminobutanal + NAD+ + H2O <=> 4-Acetamidobutanoate + NADH + H+ (R05050, EC 1.2.1.3). Catalysed by aldehyde dehydrogenase (NAD+): Aldh (120948220), 120950343, 120955602; aldehyde dehydrogenase family 7 member A1: Aldh7A1 (120959177).
4) 4-Acetamidobutanoate <=> 4-Aminobutanoate. Reaction R01987.

Reaction sequence 59:
1) L-Glutamate <=> gamma-L-Glutamyl-L-cysteine. ATP + L-Glutamate + L-Cysteine <=> ADP + Orthophosphate + gamma-L-Glutamyl-L-cysteine (R00894, EC 6.3.2.2). Catalysed by glutamate---cysteine ligase catalytic subunit: Gclc (120961616); glutamate---cysteine ligase regulatory subunit: Gclm (120956986).
2) gamma-L-Glutamyl-L-cysteine <=> Glutathione. ATP + gamma-L-Glutamyl-L-cysteine + Glycine <=> ADP + Orthophosphate + Glutathione (R00497, EC 6.3.2.3). Catalysed by glutathione synthase: 120950130.

Reaction sequence 60:
1) Starch <=> D-Glucose 1-phosphate. Starch + Orthophosphate <=> Amylose + D-Glucose 1-phosphate (R02111, EC 2.4.1.1). Catalysed by glycogen phosphorylase: 120955919; glycogen debranching enzyme: 120953075.
2) D-Glucose 1-phosphate <=> D-Glucose 6-phosphate (R08639, EC 5.4.2.2). Catalysed by phosphoglucomutase: Pgm1.

Reaction sequence 61:
1) GDP-mannose <=> GDP-4-dehydro-6-deoxy-D-mannose. GDP-mannose <=> GDP-4-dehydro-6-deoxy-D-mannose + H2O (R00888, EC 4.2.1.47). Catalysed by GDPmannose 4,6-dehydratase: Gmd (120949264).
2) GDP-4-dehydro-6-deoxy-D-mannose <=> GDP-L-fucose. GDP-L-fucose + NADP+ <=> GDP-4-dehydro-6-deoxy-D-mannose + NADPH + H+ (R05692, EC 1.1.1.271). Catalysed by GDP-L-fucose synthase: Gmer (120955744).

This pathway is Metabolic pathways - Anopheles coluzzii.
KEGG pathway acoz01100
